Evidenced-Zma-Model_SEED_model (cropsinsilico/tissue-specific-FBA-models): Fructose and mannose metabolism
Organism: Zea mays
11 reactions and 24 genes.
The model file names no subsystems; reactions are grouped by the subsystem or pathway that their identifiers have in BiGG, VMH, KEGG or MetaCyc, so a group may be only a fragment of its pathway.

- D-mannose-6-phosphate <-> D-Mannose1-phosphate in the cytosol_0. D-Mannose 6-phosphate 1,6-phosphomutase (EC 5.4.2.8), encoded by GRMZM2G165535_T03.CDS or GRMZM2G165535_T02.CDS or GRMZM2G165535_T05.CDS or GRMZM2G165535_T04.CDS or GRMZM2G165535_T01.CDS.
- GTP + D-Mannose1-phosphate <-> GDP-mannose + PPi in the cytosol_0. GTP:alpha-D-mannose-1-phosphate guanylyltransferase (EC 2.7.7.13), encoded by GRMZM2G149265_T04.CDS or GRMZM2G119300_T01.CDS or GRMZM2G149265_T05.CDS or GRMZM2G149265_T03.CDS or GRMZM2G149265_T02.CDS or GRMZM2G149265_T01.CDS or GRMZM2G119300_T02.CDS or GRMZM2G119300_T03.CDS.
- GDP-mannose -> GDP-4-dehydro-D-rhamnose + H2O in the cytosol_0. GDP-mannose 4 6-hydro-lyase GDP-4-dehydro-6-deoxy-D-mannose-forming (EC 4.2.1.47), encoded by GRMZM2G115124_T01.CDS.
- D-mannose-6-phosphate <-> 6-O-phosphonato-beta-D-fructofuranose in the cytosol_0. D-mannose-6-phosphate aldose-ketose-isomerase (EC 5.3.1.8), encoded by GRMZM2G121066_T01.CDS.
- 6-O-phosphonato-beta-D-fructofuranose + PPi <-> Phosphate + 1,6-di-O-phosphonato-beta-D-fructofuranose + H+ in the cytosol_0. diphosphate beta-D-fructose-6-phosphate 1-phosphotransferase (EC 2.7.1.90), encoded by GRMZM2G059151_T01.CDS or GRMZM2G123371_T01.CDS or GRMZM2G123371_T02.CDS or GRMZM2G314094_T01.CDS or GRMZM2G042502_T01.CDS.
- D-Fructose 2,6-bisphosphate + H2O <-> 6-O-phosphonato-beta-D-fructofuranose + Phosphate in the cytosol_0. D-Fructose-2 6-bisphosphate 2-phosphohydrolase (EC 3.1.3.46), encoded by GRMZM5G824405_T02.CDS or GRMZM2G021846_T02.CDS or GRMZM2G021846_T01.CDS or GRMZM5G824405_T01.CDS.
- ATP + 6-O-phosphonato-beta-D-fructofuranose -> ADP + D-Fructose 2,6-bisphosphate + H+ in the cytosol_0. ATP:D-fructose-6-phosphate 2-phosphotransferase (EC 2.7.1.105), encoded by unknown gene.
- D-Mannose1-phosphate <-> D-mannose-6-phosphate in the plastid_0. D-Mannose 6-phosphate 1,6-phosphomutase (EC 5.4.2.8), encoded by GRMZM2G165535_T03.CDS or GRMZM2G165535_T02.CDS or GRMZM2G165535_T05.CDS or GRMZM2G165535_T04.CDS or GRMZM2G165535_T01.CDS.
- ADP + 6-O-phosphonato-beta-D-fructofuranose + H+ -> ATP + D-Fructose in the mitochondria_0. ATP:D-fructose 6-phosphotransferase (EC 2.7.1.1), encoded by unknown gene.
- L-Rhamnofuranose -> alpha-L-Rhamnose in the cytosol_0. R02438, encoded by unknown gene.
- ALPHA-D-MANNOSE -> D-Fructose in the cytosol_0. D-mannose aldose-ketose-isomerase (EC 5.3.1.7), encoded by unknown gene.